Ascorbate and aldarate metabolism in Homo sapiens
Subsystem of Generic genome-scale metabolic model of Homo sapiens (QuantitativeBiology/ai-hackathon-humangem), a genome-scale metabolic model of Homo sapiens. It holds 15 reactions and 10 genes.

1. hydroxide to dehydroascorbic acid conversion
   hydroxide + monodehydroascorbate => dehydroascorbic acid + H2O  (cytosol)
   Evidence: PMID 11160563

2. ascorbate to dehydroascorbic acid conversion, EC 1.8.5.-
   ascorbate + lipoic acid <=> dehydroascorbic acid + dihydrolipoate  (cytosol)
   Evidence: PMID 11160563
   MetaNetX MNXR143340

3. glutaredoxin (dehydroascorbic acid)
   dehydroascorbic acid + H+ + NADPH => ascorbate + NADP+  (cytosol)
   Genes: GLRX2 or GLRX
   MetaNetX MNXR191860

4. ascorbate to dehydroascorbic acid conversion
   ascorbate + 2 H+ + 2 O2- => dehydroascorbic acid + 2 H2O2  (cytosol)
   MetaNetX MNXR138066

5. glutathione:dehydroascorbate oxidoreductase
   dehydroascorbic acid + 2 GSH => ascorbate + GSSG  (cytosol)
   Rhea 24424; KEGG R01108; MetaNetX MNXR191861

6. L-Dehydroascorbate lactonohydrolase
   dehydroascorbic acid + H2O => 2,3-diketo-L-gulonate  (cytosol)
   Rhea 70299; KEGG R04785; MetaNetX MNXR97151

7. 2,3-diketo-L-gulonate decarboxylation
   2,3-diketo-L-gulonate + H2O => CO2 + L-lyxonate  (cytosol)
   KEGG R04784; MetaNetX MNXR97684

8. 2,3-diketo-L-gulonate decarboxylation
   2,3-diketo-L-gulonate + H2O => CO2 + L-xylonate  (cytosol)
   KEGG R04515; MetaNetX MNXR97685

9. 2,3-diketo-L-gulonate to oxalate conversion
   2,3-diketo-L-gulonate + H2O2 => 2 H+ + oxalate + threonate  (cytosol)
   MetaNetX MNXR97686

10. 2,3-diketo-L-gulonate hydrolysis
   2,3-diketo-L-gulonate + H2O => H+ + L-erythrulose + oxalate  (cytosol)
   MetaNetX MNXR97687

11. sterol esterase (lipoyllysine), EC 3.1.1.13
   H2O + lipoyllysine <=> lipoic acid + lysine  (cytosol)
   Genes: LIPA or CEL
   Evidence: PMID 2502979
   MetaNetX MNXR103682

12. D-glucurono-6,3-lactone hydrolysis
   D-glucurono-6,3-lactone + H2O <=> glucuronate + H+  (endoplasmic reticulum)
   MetaNetX MNXR132637

13. L-Gulono-1,4-lactone lactonohydrolase, EC 3.1.1.17
   H2O + L-gulono-1,4-lactone <=> H+ + L-gulonate  (endoplasmic reticulum)
   Genes: RGN
   Rhea 42519, 42516; KEGG R02933; MetaNetX MNXR188133

14. D-glucurono-6,3-lactone reduction
   D-glucurono-6,3-lactone + H+ + NADPH <=> L-gulono-1,4-lactone + NADP+  (cytosol)
   Rhea 18925; KEGG R03183; MetaNetX MNXR188135

15. D-Glucuronolactone:NAD+ oxidoreductase, EC 1.2.1.3
   D-glucurono-6,3-lactone + 2 H2O + NAD+ => D-glucarate + 3 H+ + NADH  (cytosol)
   Genes: ALDH3A2 or ALDH2 or ALDH1B1 or ALDH9A1 or ALDH7A1
   Rhea 30883; KEGG R02957; MetaNetX MNXR145020